Starch and sucrose metabolism - Dysgonomonas sp. HDW5B
KEGG pathway dyh00500
Organism: Dysgonomonas sp. HDW5B (Prokaryotes > Bacteria > Bacteroidota > Dysgonomonas)
The steps and any description are KEGG's general ones. This genome's genes are matched to them by orthology.
Class: Metabolism > Carbohydrate metabolism

## Glycogen biosynthesis, glucose-1P => glycogen/starch (module M00854, partly present)
(1) D-Glucose 1-phosphate => UDP-glucose. Reaction R00289. No gene is listed for this step.
(2) UDP-glucose => Amylose. UDP-glucose + Amylose <=> UDP + Amylose (R00292, EC 2.4.1.11). Catalysed by glycogen synthase: G7051_15410; glycogen phosphorylase/synthase: glgP (G7051_15420).
(3) From the substrate of step 1: D-Glucose 1-phosphate => ADP-glucose. Reaction R00948. No gene is listed for this step.
(4) ADP-glucose => Amylose. ADP-glucose + Amylose <=> ADP + Amylose (R02421, EC 2.4.1.21). Catalysed by starch synthase: G7051_00060.
(5) Amylose <=> Starch (R02110, EC 2.4.1.18). Catalysed by 1,4-alpha-glucan branching enzyme: G7051_15425.

## Glycogen degradation, glycogen => glucose-6P (module M00855, partly present)
(1) Starch => D-Glucose 1-phosphate. Starch + Orthophosphate <=> Amylose + D-Glucose 1-phosphate (R02111, EC 2.4.1.1). Catalysed by glycogen phosphorylase/synthase: glgP.
(2) D-Glucose 1-phosphate <=> D-Glucose 6-phosphate (R08639, EC 5.4.2.2). Catalysed by phosphoglucomutase: G7051_15745.

## Further reactions
- D-Glucose => D-Glucose 6-phosphate. ATP + D-Glucose <=> ADP + D-Glucose 6-phosphate (R00299, EC 2.7.1.1, 2.7.1.2). Catalysed by hexokinase: G7051_04905; glucokinase: G7051_07835, G7051_10540, G7051_14815, G7051_16050, G7051_01345.
- D-Glucose 6-phosphate <=> D-Fructose 6-phosphate (R00771, EC 5.3.1.9). Catalysed by glucose-6-phosphate isomerase: G7051_02935.
- alpha,alpha'-Trehalose 6-phosphate => D-Glucose + D-Glucose 6-phosphate. H2O + alpha,alpha'-Trehalose 6-phosphate <=> D-Glucose + D-Glucose 6-phosphate (R00837, EC 3.2.1.93). Catalysed by trehalose-6-phosphate hydrolase: G7051_00815.
- Cellobiose => D-Glucose. Cellobiose + H2O <=> 2 D-Glucose (R00306, EC 3.2.1.21). Catalysed by beta-glucosidase: bglX (G7051_07700), G7051_11205, G7051_11515, G7051_12450, G7051_14280, G7051_15430, G7051_16155, bglX (G7051_02495), G7051_02865, G7051_04250, G7051_05590.
- Cellulose => Cellodextrin. Cellulose + H2O <=> Cellulose + Cellodextrin (R11307, EC 3.2.1.4). Catalysed by endoglucanase: G7051_15465, G7051_02835, G7051_13280, G7051_14490.
- Cellodextrin => Cellobiose + D-Glucose. Cellodextrin + (n-2) H2O <=> (n-2) D-Glucose + Cellobiose (R02887, EC 3.2.1.21). Catalysed by beta-glucosidase: bglX, G7051_11205, G7051_11515, G7051_12450, G7051_14280, G7051_15430, G7051_16155, G7051_02865, G7051_04250, G7051_05590.
- Cellodextrin <=> Cellobiose (R11308, EC 3.2.1.4). Catalysed by endoglucanase: G7051_15465, G7051_02835, G7051_13280, G7051_14490.
- Starch => D-Glucose. Starch + H2O <=> D-Glucose + Starch (R01790, EC 3.2.1.3). Catalysed by glucan 1,4-alpha-glucosidase: G7051_08875, G7051_10825, G7051_10835.
- Starch <=> Dextrin + Maltose (R02112, EC 3.2.1.1). Catalysed by alpha-amylase: G7051_15415.
- Maltose => D-Glucose. Maltose + H2O <=> 2 D-Glucose (R00028, EC 3.2.1.20). Catalysed by alpha-glucosidase: G7051_08880, G7051_02880, G7051_06185, G7051_06220.
- Dextrin => D-Glucose. Dextrin + H2O <=> D-Glucose + Dextrin (R01791, EC 3.2.1.3). Catalysed by glucan 1,4-alpha-glucosidase: G7051_08875, G7051_10825, G7051_10835.
- Maltodextrin => Maltose. Maltodextrin + H2O <=> Maltose (R11262, EC 3.2.1.1). Catalysed by alpha-amylase: G7051_15415.
- Sucrose => D-Glucose + D-Fructose. Sucrose + H2O <=> D-Fructose + D-Glucose (R00801, EC 3.2.1.20, 3.2.1.26). Catalysed by alpha-glucosidase: G7051_08880, G7051_02880, G7051_06185, G7051_06220; beta-fructofuranosidase: G7051_17980.
- D-Fructose => D-Fructose 6-phosphate. ATP + D-Fructose <=> ADP + D-Fructose 6-phosphate (R00760, EC 2.7.1.1, 2.7.1.4). Catalysed by hexokinase: G7051_04905; fructokinase: G7051_17965.
- Sucrose 6-phosphate => D-Fructose + D-Glucose 6-phosphate. Sucrose 6-phosphate + H2O <=> D-Fructose + D-Glucose 6-phosphate (R03921, EC 3.2.1.26). Catalysed by beta-fructofuranosidase: G7051_17980.
- Dextran <=> Isomaltose (R11309, EC 3.2.1.11). Catalysed by dextranase: G7051_08885.
- beta-D-Glucoside => D-Glucose. beta-D-Glucoside + H2O <=> D-Glucose + ROH (R03527, EC 3.2.1.21). Catalysed by beta-glucosidase: bglX, G7051_11205, G7051_11515, G7051_12450, G7051_14280, G7051_15430, G7051_16155, G7051_02865, G7051_04250, G7051_05590.

## Compounds on the reference map, across all species
UDP-glucose; D-Glucose; D-Fructose 6-phosphate; Sucrose; D-Glucose 6-phosphate; D-Fructose; D-Glucose 1-phosphate; Cellobiose; Maltose; Isomaltose; Starch; Dextran; GDP-glucose; ADP-glucose; CDP-glucose; beta-D-Glucose 1-phosphate; alpha,alpha'-Trehalose 6-phosphate; Amylose; Dextrin; Cellulose; beta-D-Glucoside; 1,3-beta-D-Glucan; Cyclomaltodextrin; alpha,alpha-Trehalose; alpha-D-Glucose 1,6-bisphosphate; Levanbiose; Cellodextrin; Maltodextrin; Sucrose 6'-phosphate; Maltose 6'-phosphate; (2,1-beta-D-Fructosyl)n; 6-Phospho-beta-D-glucosyl-(1,4)-D-glucose; 3-Ketosucrose; Levan; 1-alpha-D-[(1->4)-alpha-D-Glucosyl](n-1)-alpha-D-glucopyranoside; Sucrose 6-phosphate; alpha-Maltose 1-phosphate

## Related pathways
- Glycolysis / Gluconeogenesis; Amino sugar and nucleotide sugar metabolism
